A KEGG organism pathway
Organism: Paenibacillus lycopersici (Prokaryotes > Bacteria > Bacilli > Paenibacillus) (part 1 of 8)
Projected from a reference pathway through KEGG orthologs, so not all of it need apply to this organism.

[Reaction sequence 1]
1) Acetyl-[acyl-carrier protein] + Malonyl-[acyl-carrier protein] <=> Acetoacetyl-[acp]. Acetyl-[acyl-carrier protein] + Malonyl-[acyl-carrier protein] <=> Acetoacetyl-[acp] + CO2 + Acyl-carrier protein (R04355, EC 2.3.1.179). Catalysed by 3-oxoacyl-[acyl-carrier-protein] synthase II: fabF (GXP70_12160), fabF (GXP70_18405), GXP70_19530.
2) Acetoacetyl-[acp] <=> (3R)-3-Hydroxybutanoyl-[acyl-carrier protein]. (3R)-3-Hydroxybutanoyl-[acyl-carrier protein] + NADP+ <=> Acetoacetyl-[acp] + NADPH + H+ (R04533, EC 1.1.1.100). Catalysed by 3-oxoacyl-[acyl-carrier protein] reductase: GXP70_00200, GXP70_08715, GXP70_09880, fabG (GXP70_12150), GXP70_12915, GXP70_13680, GXP70_19520, GXP70_22115, GXP70_27040, GXP70_29300.
3) (3R)-3-Hydroxybutanoyl-[acyl-carrier protein] <=> But-2-enoyl-[acyl-carrier protein]. (3R)-3-Hydroxybutanoyl-[acyl-carrier protein] <=> But-2-enoyl-[acyl-carrier protein] + H2O (R04428, EC 4.2.1.59). Catalysed by 3-hydroxyacyl-[acyl-carrier-protein] dehydratase: fabZ (GXP70_06510), fabZ (GXP70_28300).
4) But-2-enoyl-[acyl-carrier protein] <=> Butyryl-[acp]. Butyryl-[acp] + NAD+ <=> But-2-enoyl-[acyl-carrier protein] + NADH + H+ (R04429, EC 1.3.1.9). Catalysed by enoyl-[acyl-carrier protein] reductase I: fabI (GXP70_04425); enoyl-[acyl-carrier protein] reductase / trans-2-enoyl-CoA reductase (NAD+): GXP70_21780. Alternatively: Butyryl-[acp] + NADP+ <=> But-2-enoyl-[acyl-carrier protein] + NADPH + H+ (R04430, EC 1.3.1.10). Catalysed by enoyl-[acyl-carrier protein] reductase I: fabI.
5) Butyryl-[acp] + Malonyl-[acyl-carrier protein] <=> 3-Oxohexanoyl-[acp]. Butyryl-[acp] + Malonyl-[acyl-carrier protein] <=> 3-Oxohexanoyl-[acp] + CO2 + Acyl-carrier protein (R04952, EC 2.3.1.179). Catalysed by 3-oxoacyl-[acyl-carrier-protein] synthase II: fabF, GXP70_19530.
6) 3-Oxohexanoyl-[acp] <=> (3R)-3-Hydroxyhexanoyl-[acyl-carrier protein]. (3R)-3-Hydroxyhexanoyl-[acyl-carrier protein] + NADP+ <=> 3-Oxohexanoyl-[acp] + NADPH + H+ (R04953, EC 1.1.1.100). Catalysed by 3-oxoacyl-[acyl-carrier protein] reductase: GXP70_00200, GXP70_08715, GXP70_09880, fabG, GXP70_12915, GXP70_13680, GXP70_19520, GXP70_22115, GXP70_27040, GXP70_29300.
7) (3R)-3-Hydroxyhexanoyl-[acyl-carrier protein] <=> trans-Hex-2-enoyl-[acp]. (3R)-3-Hydroxyhexanoyl-[acyl-carrier protein] <=> trans-Hex-2-enoyl-[acp] + H2O (R04954, EC 4.2.1.59). Catalysed by 3-hydroxyacyl-[acyl-carrier-protein] dehydratase: fabZ.
8) trans-Hex-2-enoyl-[acp] <=> Hexanoyl-[acp]. Hexanoyl-[acp] + NAD+ <=> trans-Hex-2-enoyl-[acp] + NADH + H+ (R04955, EC 1.3.1.9). Catalysed by enoyl-[acyl-carrier protein] reductase I: fabI; enoyl-[acyl-carrier protein] reductase / trans-2-enoyl-CoA reductase (NAD+): GXP70_21780. Alternatively: Hexanoyl-[acp] + NADP+ <=> trans-Hex-2-enoyl-[acp] + NADPH + H+ (R04956, EC 1.3.1.10). Catalysed by enoyl-[acyl-carrier protein] reductase I: fabI.
9) Hexanoyl-[acp] + Malonyl-[acyl-carrier protein] <=> 3-Oxooctanoyl-[acp]. Hexanoyl-[acp] + Malonyl-[acyl-carrier protein] <=> 3-Oxooctanoyl-[acp] + CO2 + Acyl-carrier protein (R04957, EC 2.3.1.179). Catalysed by 3-oxoacyl-[acyl-carrier-protein] synthase II: fabF, GXP70_19530.
10) 3-Oxooctanoyl-[acp] <=> (3R)-3-Hydroxyoctanoyl-[acyl-carrier protein]. (3R)-3-Hydroxyoctanoyl-[acyl-carrier protein] + NADP+ <=> 3-Oxooctanoyl-[acp] + NADPH + H+ (R04536, EC 1.1.1.100). Catalysed by 3-oxoacyl-[acyl-carrier protein] reductase: GXP70_00200, GXP70_08715, GXP70_09880, fabG, GXP70_12915, GXP70_13680, GXP70_19520, GXP70_22115, GXP70_27040, GXP70_29300.
11) (3R)-3-Hydroxyoctanoyl-[acyl-carrier protein] <=> trans-Oct-2-enoyl-[acp]. (3R)-3-Hydroxyoctanoyl-[acyl-carrier protein] <=> trans-Oct-2-enoyl-[acp] + H2O (R04537, EC 4.2.1.59). Catalysed by 3-hydroxyacyl-[acyl-carrier-protein] dehydratase: fabZ.
12) trans-Oct-2-enoyl-[acp] <=> Octanoyl-[acp]. Octanoyl-[acp] + NAD+ <=> trans-Oct-2-enoyl-[acp] + NADH + H+ (R04958, EC 1.3.1.9). Catalysed by enoyl-[acyl-carrier protein] reductase I: fabI; enoyl-[acyl-carrier protein] reductase / trans-2-enoyl-CoA reductase (NAD+): GXP70_21780. Alternatively: Octanoyl-[acp] + NADP+ <=> trans-Oct-2-enoyl-[acp] + NADPH + H+ (R04959, EC 1.3.1.10). Catalysed by enoyl-[acyl-carrier protein] reductase I: fabI.
13) Octanoyl-[acp] + Malonyl-[acyl-carrier protein] <=> 3-Oxodecanoyl-[acp]. Octanoyl-[acp] + Malonyl-[acyl-carrier protein] <=> 3-Oxodecanoyl-[acp] + CO2 + Acyl-carrier protein (R04960, EC 2.3.1.179). Catalysed by 3-oxoacyl-[acyl-carrier-protein] synthase II: fabF, GXP70_19530.
14) 3-Oxodecanoyl-[acp] <=> (3R)-3-Hydroxydecanoyl-[acyl-carrier protein]. (3R)-3-Hydroxydecanoyl-[acyl-carrier protein] + NADP+ <=> 3-Oxodecanoyl-[acp] + NADPH (R04534, EC 1.1.1.100). Catalysed by 3-oxoacyl-[acyl-carrier protein] reductase: GXP70_00200, GXP70_08715, GXP70_09880, fabG, GXP70_12915, GXP70_13680, GXP70_19520, GXP70_22115, GXP70_27040, GXP70_29300.
15) (3R)-3-Hydroxydecanoyl-[acyl-carrier protein] <=> trans-Dec-2-enoyl-[acp]. (3R)-3-Hydroxydecanoyl-[acyl-carrier protein] <=> trans-Dec-2-enoyl-[acp] + H2O (R04535, EC 4.2.1.59). Catalysed by 3-hydroxyacyl-[acyl-carrier-protein] dehydratase: fabZ.
16) trans-Dec-2-enoyl-[acp] <=> Decanoyl-[acp]. Decanoyl-[acp] + NAD+ <=> trans-Dec-2-enoyl-[acp] + NADH + H+ (R04961, EC 1.3.1.9). Catalysed by enoyl-[acyl-carrier protein] reductase I: fabI; enoyl-[acyl-carrier protein] reductase / trans-2-enoyl-CoA reductase (NAD+): GXP70_21780. Alternatively: Decanoyl-[acp] + NADP+ <=> trans-Dec-2-enoyl-[acp] + NADPH + H+ (R04962, EC 1.3.1.10). Catalysed by enoyl-[acyl-carrier protein] reductase I: fabI.
17) Decanoyl-[acp] + Malonyl-[acyl-carrier protein] <=> 3-Oxododecanoyl-[acp]. Decanoyl-[acp] + Malonyl-[acyl-carrier protein] <=> 3-Oxododecanoyl-[acp] + CO2 + Acyl-carrier protein (R04963, EC 2.3.1.179). Catalysed by 3-oxoacyl-[acyl-carrier-protein] synthase II: fabF, GXP70_19530.
18) 3-Oxododecanoyl-[acp] <=> (3R)-3-Hydroxydodecanoyl-[acyl-carrier protein]. (3R)-3-Hydroxydodecanoyl-[acyl-carrier protein] + NADP+ <=> 3-Oxododecanoyl-[acp] + NADPH + H+ (R04964, EC 1.1.1.100). Catalysed by 3-oxoacyl-[acyl-carrier protein] reductase: GXP70_00200, GXP70_08715, GXP70_09880, fabG, GXP70_12915, GXP70_13680, GXP70_19520, GXP70_22115, GXP70_27040, GXP70_29300.
19) (3R)-3-Hydroxydodecanoyl-[acyl-carrier protein] <=> trans-Dodec-2-enoyl-[acp]. (3R)-3-Hydroxydodecanoyl-[acyl-carrier protein] <=> trans-Dodec-2-enoyl-[acp] + H2O (R04965, EC 4.2.1.59). Catalysed by 3-hydroxyacyl-[acyl-carrier-protein] dehydratase: fabZ.
20) trans-Dodec-2-enoyl-[acp] <=> Dodecanoyl-[acyl-carrier protein]. Dodecanoyl-[acyl-carrier protein] + NAD+ <=> trans-Dodec-2-enoyl-[acp] + NADH + H+ (R04724, EC 1.3.1.9). Catalysed by enoyl-[acyl-carrier protein] reductase I: fabI; enoyl-[acyl-carrier protein] reductase / trans-2-enoyl-CoA reductase (NAD+): GXP70_21780. Alternatively: Dodecanoyl-[acyl-carrier protein] + NADP+ <=> trans-Dodec-2-enoyl-[acp] + NADPH + H+ (R04725, EC 1.3.1.10). Catalysed by enoyl-[acyl-carrier protein] reductase I: fabI.
21) Dodecanoyl-[acyl-carrier protein] + Malonyl-[acyl-carrier protein] <=> 3-Oxotetradecanoyl-[acp]. Dodecanoyl-[acyl-carrier protein] + Malonyl-[acyl-carrier protein] <=> 3-Oxotetradecanoyl-[acp] + CO2 + Acyl-carrier protein (R04726, EC 2.3.1.179). Catalysed by 3-oxoacyl-[acyl-carrier-protein] synthase II: fabF, GXP70_19530.
22) 3-Oxotetradecanoyl-[acp] <=> (3R)-3-Hydroxytetradecanoyl-[acyl-carrier protein]. (3R)-3-Hydroxytetradecanoyl-[acyl-carrier protein] + NADP+ <=> 3-Oxotetradecanoyl-[acp] + NADPH + H+ (R04566, EC 1.1.1.100). Catalysed by 3-oxoacyl-[acyl-carrier protein] reductase: GXP70_00200, GXP70_08715, GXP70_09880, fabG, GXP70_12915, GXP70_13680, GXP70_19520, GXP70_22115, GXP70_27040, GXP70_29300.
23) (3R)-3-Hydroxytetradecanoyl-[acyl-carrier protein] <=> trans-Tetradec-2-enoyl-[acp]. (3R)-3-Hydroxytetradecanoyl-[acyl-carrier protein] <=> trans-Tetradec-2-enoyl-[acp] + H2O (R04568, EC 4.2.1.59). Catalysed by 3-hydroxyacyl-[acyl-carrier-protein] dehydratase: fabZ.
24) trans-Tetradec-2-enoyl-[acp] <=> Tetradecanoyl-[acp]. Tetradecanoyl-[acp] + NAD+ <=> trans-Tetradec-2-enoyl-[acp] + NADH + H+ (R04966, EC 1.3.1.9). Catalysed by enoyl-[acyl-carrier protein] reductase I: fabI; enoyl-[acyl-carrier protein] reductase / trans-2-enoyl-CoA reductase (NAD+): GXP70_21780. Alternatively: Tetradecanoyl-[acp] + NADP+ <=> trans-Tetradec-2-enoyl-[acp] + NADPH + H+ (R04967, EC 1.3.1.10). Catalysed by enoyl-[acyl-carrier protein] reductase I: fabI.
25) Tetradecanoyl-[acp] + Malonyl-[acyl-carrier protein] <=> 3-Oxohexadecanoyl-[acp]. Tetradecanoyl-[acp] + Malonyl-[acyl-carrier protein] <=> 3-Oxohexadecanoyl-[acp] + CO2 + Acyl-carrier protein (R04968, EC 2.3.1.179). Catalysed by 3-oxoacyl-[acyl-carrier-protein] synthase II: fabF, GXP70_19530.
26) 3-Oxohexadecanoyl-[acp] <=> (3R)-3-Hydroxypalmitoyl-[acyl-carrier protein]. (3R)-3-Hydroxypalmitoyl-[acyl-carrier protein] + NADP+ <=> 3-Oxohexadecanoyl-[acp] + NADPH + H+ (R04543, EC 1.1.1.100). Catalysed by 3-oxoacyl-[acyl-carrier protein] reductase: GXP70_00200, GXP70_08715, GXP70_09880, fabG, GXP70_12915, GXP70_13680, GXP70_19520, GXP70_22115, GXP70_27040, GXP70_29300.
27) (3R)-3-Hydroxypalmitoyl-[acyl-carrier protein] <=> trans-Hexadec-2-enoyl-[acp]. (3R)-3-Hydroxypalmitoyl-[acyl-carrier protein] <=> trans-Hexadec-2-enoyl-[acp] + H2O (R04544, EC 4.2.1.59). Catalysed by 3-hydroxyacyl-[acyl-carrier-protein] dehydratase: fabZ.
28) trans-Hexadec-2-enoyl-[acp] <=> Hexadecanoyl-[acp]. Hexadecanoyl-[acp] + NAD+ <=> trans-Hexadec-2-enoyl-[acp] + NADH + H+ (R04969, EC 1.3.1.9). Catalysed by enoyl-[acyl-carrier protein] reductase I: fabI; enoyl-[acyl-carrier protein] reductase / trans-2-enoyl-CoA reductase (NAD+): GXP70_21780. Alternatively: Hexadecanoyl-[acp] + NADP+ <=> trans-Hexadec-2-enoyl-[acp] + NADPH + H+ (R04970, EC 1.3.1.10). Catalysed by enoyl-[acyl-carrier protein] reductase I: fabI.

[Reaction sequence 2]
1) Acetyl-CoA + Oxaloacetate <=> Citrate. Citrate + CoA <=> Acetyl-CoA + H2O + Oxaloacetate (R00351, EC 2.3.3.5). Catalysed by 2-methylcitrate synthase: GXP70_05765, citZ (GXP70_09380).
2) Citrate <=> Isocitrate. Citrate <=> cis-Aconitate + H2O (R01325, EC 4.2.1.3). Catalysed by aconitate hydratase A / 2-methylisocitrate dehydratase: acnA (GXP70_04395). Then: Isocitrate <=> cis-Aconitate + H2O (R01900, EC 4.2.1.3). Catalysed by aconitate hydratase A / 2-methylisocitrate dehydratase: acnA. Alternatively: Citrate <=> Isocitrate (R01324, EC 4.2.1.3). Catalysed by aconitate hydratase A / 2-methylisocitrate dehydratase: acnA.
3) Isocitrate <=> 2-Oxoglutarate. Isocitrate + NADP+ <=> Oxalosuccinate + NADPH + H+ (R01899, EC 1.1.1.42). Catalysed by isocitrate dehydrogenase: icd (GXP70_09385). Then: Oxalosuccinate <=> 2-Oxoglutarate + CO2 (R00268, EC 1.1.1.42). Catalysed by isocitrate dehydrogenase: icd. Alternatively: Isocitrate + NADP+ <=> 2-Oxoglutarate + CO2 + NADPH + H+ (R00267, EC 1.1.1.42). Catalysed by isocitrate dehydrogenase: icd.
4) 2-Oxoglutarate + Enzyme N6-(lipoyl)lysine => [Dihydrolipoyllysine-residue succinyltransferase] S-succinyldihydrolipoyllysine. 2-Oxoglutarate + Thiamin diphosphate <=> 3-Carboxy-1-hydroxypropyl-ThPP + CO2 (R00621, EC 1.2.4.2). Catalysed by 2-oxoglutarate dehydrogenase E1 component: GXP70_17630. Then: 3-Carboxy-1-hydroxypropyl-ThPP + Enzyme N6-(lipoyl)lysine <=> [Dihydrolipoyllysine-residue succinyltransferase] S-succinyldihydrolipoyllysine + Thiamin diphosphate (R03316, EC 1.2.4.2). Catalysed by 2-oxoglutarate dehydrogenase E1 component: GXP70_17630. Alternatively: 2-Oxoglutarate + Enzyme N6-(lipoyl)lysine <=> [Dihydrolipoyllysine-residue succinyltransferase] S-succinyldihydrolipoyllysine + CO2 (R01700, EC 1.2.4.2). Catalysed by 2-oxoglutarate dehydrogenase E1 component: GXP70_17630.
5) [Dihydrolipoyllysine-residue succinyltransferase] S-succinyldihydrolipoyllysine => Succinyl-CoA + Enzyme N6-(dihydrolipoyl)lysine. Succinyl-CoA + Enzyme N6-(dihydrolipoyl)lysine <=> CoA + [Dihydrolipoyllysine-residue succinyltransferase] S-succinyldihydrolipoyllysine (R02570, EC 2.3.1.61). Catalysed by 2-oxoglutarate dehydrogenase E2 component (dihydrolipoamide succinyltransferase): odhB (GXP70_17625).
6) Enzyme N6-(dihydrolipoyl)lysine <=> Enzyme N6-(lipoyl)lysine. Enzyme N6-(dihydrolipoyl)lysine + NAD+ <=> Enzyme N6-(lipoyl)lysine + NADH + H+ (R07618, EC 1.8.1.4). Catalysed by dihydrolipoyl dehydrogenase: lpdA (GXP70_11300), lpdA (GXP70_17865).
* Alternative to steps 4-5: 2-Oxoglutarate <=> Succinyl-CoA. 2 Reduced ferredoxin + Succinyl-CoA + CO2 + 2 H+ <=> 2 Oxidized ferredoxin + 2-Oxoglutarate + CoA (R01197, EC 1.2.7.11, 1.2.7.3). Catalysed by 2-oxoglutarate/2-oxoacid ferredoxin oxidoreductase subunit alpha: GXP70_12985; 2-oxoglutarate/2-oxoacid ferredoxin oxidoreductase subunit beta: GXP70_12990.
7) Succinyl-CoA <=> Succinate. ATP + Succinate + CoA <=> ADP + Orthophosphate + Succinyl-CoA (R00405, EC 6.2.1.5). Catalysed by succinyl-CoA synthetase alpha subunit: sucD (GXP70_12515); succinyl-CoA synthetase beta subunit: sucC (GXP70_12510).
8) Succinate <=> Fumarate. Quinone + Succinate <=> Hydroquinone + Fumarate (R02164, EC 1.3.5.1). Catalysed by succinate dehydrogenase flavoprotein subunit: sdhA (GXP70_08900); succinate dehydrogenase iron-sulfur subunit: sdhB (GXP70_08905); succinate dehydrogenase cytochrome b subunit: GXP70_08895.
9) Fumarate <=> (S)-Malate. (S)-Malate <=> Fumarate + H2O (R01082, EC 4.2.1.2). Catalysed by fumarate hydratase, class I: GXP70_22640; fumarate hydratase, class II: fumC (GXP70_23735).
10) (S)-Malate <=> Oxaloacetate. (S)-Malate + NAD+ <=> Oxaloacetate + NADH + H+ (R00342, EC 1.1.1.37). Catalysed by malate dehydrogenase: mdh (GXP70_09390). Alternatively: (S)-Malate + Quinone <=> Oxaloacetate + Hydroquinone (R00361, EC 1.1.5.4). Catalysed by malate dehydrogenase (quinone): GXP70_01555.

[Reaction sequence 3 (genes listed for only part of it)]
1) GTP <=> Formamidopyrimidine nucleoside triphosphate. GTP + H2O <=> Formamidopyrimidine nucleoside triphosphate (R00428, EC 3.5.4.16). Catalysed by GTP cyclohydrolase IA: folE (GXP70_04370).
2) Formamidopyrimidine nucleoside triphosphate <=> 2,5-Diaminopyrimidine nucleoside triphosphate. Formamidopyrimidine nucleoside triphosphate + H2O <=> 2,5-Diaminopyrimidine nucleoside triphosphate + Formate (R05046, EC 3.5.4.16). Catalysed by GTP cyclohydrolase IA: folE.
3) 2,5-Diaminopyrimidine nucleoside triphosphate <=> 2,5-Diamino-6-(5'-triphosphoryl-3',4'-trihydroxy-2'-oxopentyl)-amino-4-oxopyrimidine (R05048, EC 3.5.4.16). Catalysed by GTP cyclohydrolase IA: folE.
4) 2,5-Diamino-6-(5'-triphosphoryl-3',4'-trihydroxy-2'-oxopentyl)-amino-4-oxopyrimidine <=> 7,8-Dihydroneopterin 3'-triphosphate. 7,8-Dihydroneopterin 3'-triphosphate + H2O <=> 2,5-Diamino-6-(5'-triphosphoryl-3',4'-trihydroxy-2'-oxopentyl)-amino-4-oxopyrimidine (R04639, EC 3.5.4.16). Catalysed by GTP cyclohydrolase IA: folE.
5) 7,8-Dihydroneopterin 3'-triphosphate <=> Dihydroneopterin phosphate. Reaction R04638. No gene is listed for this step.
6) Dihydroneopterin phosphate <=> 7,8-Dihydroneopterin. Reaction R04621. No gene is listed for this step.
* Alternative to steps 5-6: 7,8-Dihydroneopterin 3'-triphosphate <=> 7,8-Dihydroneopterin. 7,8-Dihydroneopterin 3'-triphosphate + 3 H2O <=> 7,8-Dihydroneopterin + 3 Orthophosphate (R04620, EC 3.1.3.1). Catalysed by alkaline phosphatase: GXP70_19460.
7) 7,8-Dihydroneopterin <=> 6-(Hydroxymethyl)-7,8-dihydropterin. 7,8-Dihydroneopterin <=> Glycolaldehyde + 6-(Hydroxymethyl)-7,8-dihydropterin (R03504, EC 4.1.2.25). Catalysed by 7,8-dihydroneopterin aldolase/epimerase/oxygenase: folB (GXP70_01155).
8) 6-(Hydroxymethyl)-7,8-dihydropterin <=> 6-Hydroxymethyl-7,8-dihydropterin diphosphate. ATP + 6-(Hydroxymethyl)-7,8-dihydropterin <=> AMP + 6-Hydroxymethyl-7,8-dihydropterin diphosphate (R03503, EC 2.7.6.3). Catalysed by 2-amino-4-hydroxy-6-hydroxymethyldihydropteridine diphosphokinase: folK (GXP70_01160).
9) From the product of step 7: 6-(Hydroxymethyl)-7,8-dihydropterin <=> Dihydropteroate. 6-(Hydroxymethyl)-7,8-dihydropterin + 4-Aminobenzoate <=> Dihydropteroate + H2O (R03066, EC 2.5.1.15). Catalysed by dihydropteroate synthase: folP (GXP70_01150).
10) From the product of step 8: 6-Hydroxymethyl-7,8-dihydropterin diphosphate <=> Dihydropteroate. 6-Hydroxymethyl-7,8-dihydropterin diphosphate + 4-Aminobenzoate <=> Diphosphate + Dihydropteroate (R03067, EC 2.5.1.15). Catalysed by dihydropteroate synthase: folP.
11) Dihydropteroate <=> Dihydrofolate. ATP + Dihydropteroate + L-Glutamate <=> ADP + Orthophosphate + Dihydrofolate (R02237, EC 6.3.2.12, 6.3.2.17). Catalysed by dihydrofolate synthase / folylpolyglutamate synthase: GXP70_20260.
12) Dihydrofolate <=> Tetrahydrofolate. Tetrahydrofolate + NAD+ <=> Dihydrofolate + NADH + H+ (R00936, EC 1.5.1.3). Catalysed by dihydrofolate reductase: folA (GXP70_17850). Alternatively: Tetrahydrofolate + NADP+ <=> Dihydrofolate + NADPH + H+ (R00939, EC 1.5.1.3). Catalysed by dihydrofolate reductase: folA.

[Reaction sequence 4]
1) 5-Phospho-alpha-D-ribose 1-diphosphate + L-Glutamine <=> 5-Phosphoribosylamine. 5-Phosphoribosylamine + Diphosphate + L-Glutamate <=> L-Glutamine + 5-Phospho-alpha-D-ribose 1-diphosphate + H2O (R01072, EC 2.4.2.14). Catalysed by amidophosphoribosyltransferase: GXP70_04585.
2) 5-Phosphoribosylamine <=> 5'-Phosphoribosylglycinamide. ATP + 5-Phosphoribosylamine + Glycine <=> ADP + Orthophosphate + 5'-Phosphoribosylglycinamide (R04144, EC 6.3.4.13). Catalysed by phosphoribosylamine---glycine ligase: purD (GXP70_04610).
3) 5'-Phosphoribosylglycinamide <=> 5'-Phosphoribosyl-N-formylglycinamide. 10-Formyltetrahydrofolate + 5'-Phosphoribosylglycinamide <=> Tetrahydrofolate + 5'-Phosphoribosyl-N-formylglycinamide (R04325, EC 2.1.2.2). Catalysed by phosphoribosylglycinamide formyltransferase 1: GXP70_04595. Alternatively: Formate + ATP + 5'-Phosphoribosylglycinamide <=> ADP + Orthophosphate + 5'-Phosphoribosyl-N-formylglycinamide (R06974, EC 6.3.1.21). Catalysed by phosphoribosylglycinamide formyltransferase 2: purT (GXP70_18625).
4) 5'-Phosphoribosyl-N-formylglycinamide <=> 2-(Formamido)-N1-(5'-phosphoribosyl)acetamidine. ATP + 5'-Phosphoribosyl-N-formylglycinamide + L-Glutamine + H2O <=> ADP + Orthophosphate + 2-(Formamido)-N1-(5'-phosphoribosyl)acetamidine + L-Glutamate (R04463, EC 6.3.5.3). Catalysed by phosphoribosylformylglycinamidine synthase subunit PurS: purS (GXP70_04570); phosphoribosylformylglycinamidine synthase subunit PurQ / glutaminase: purQ (GXP70_04575); phosphoribosylformylglycinamidine synthase subunit PurL: purL (GXP70_04580).
5) 2-(Formamido)-N1-(5'-phosphoribosyl)acetamidine <=> Aminoimidazole ribotide. ATP + 2-(Formamido)-N1-(5'-phosphoribosyl)acetamidine <=> ADP + Orthophosphate + Aminoimidazole ribotide (R04208, EC 6.3.3.1). Catalysed by phosphoribosylformylglycinamidine cyclo-ligase: GXP70_04590, GXP70_21585.
6) Aminoimidazole ribotide <=> 5-Carboxyamino-1-(5-phospho-D-ribosyl)imidazole. ATP + Aminoimidazole ribotide + HCO3- <=> ADP + Orthophosphate + 5-Carboxyamino-1-(5-phospho-D-ribosyl)imidazole (R07404, EC 6.3.4.18). Catalysed by 5-(carboxyamino)imidazole ribonucleotide synthase: purK (GXP70_04555).
7) 5-Carboxyamino-1-(5-phospho-D-ribosyl)imidazole <=> 1-(5-Phospho-D-ribosyl)-5-amino-4-imidazolecarboxylate (R07405, EC 5.4.99.18). Catalysed by 5-(carboxyamino)imidazole ribonucleotide mutase: purE (GXP70_04550).
8) 1-(5-Phospho-D-ribosyl)-5-amino-4-imidazolecarboxylate <=> 1-(5'-Phosphoribosyl)-5-amino-4-(N-succinocarboxamide)-imidazole. ATP + 1-(5-Phospho-D-ribosyl)-5-amino-4-imidazolecarboxylate + L-Aspartate <=> ADP + Orthophosphate + 1-(5'-Phosphoribosyl)-5-amino-4-(N-succinocarboxamide)-imidazole (R04591, EC 6.3.2.6). Catalysed by phosphoribosylaminoimidazole-succinocarboxamide synthase: GXP70_04565, GXP70_15510.
9) 1-(5'-Phosphoribosyl)-5-amino-4-(N-succinocarboxamide)-imidazole <=> 1-(5'-Phosphoribosyl)-5-amino-4-imidazolecarboxamide. 1-(5'-Phosphoribosyl)-5-amino-4-(N-succinocarboxamide)-imidazole <=> Fumarate + 1-(5'-Phosphoribosyl)-5-amino-4-imidazolecarboxamide (R04559, EC 4.3.2.2). Catalysed by adenylosuccinate lyase: purB (GXP70_04560).
10) 1-(5'-Phosphoribosyl)-5-amino-4-imidazolecarboxamide <=> 1-(5'-Phosphoribosyl)-5-formamido-4-imidazolecarboxamide. 10-Formyltetrahydrofolate + 1-(5'-Phosphoribosyl)-5-amino-4-imidazolecarboxamide <=> Tetrahydrofolate + 1-(5'-Phosphoribosyl)-5-formamido-4-imidazolecarboxamide (R04560, EC 2.1.2.3). Catalysed by phosphoribosylaminoimidazolecarboxamide formyltransferase / IMP cyclohydrolase: GXP70_04600.
11) 1-(5'-Phosphoribosyl)-5-formamido-4-imidazolecarboxamide <=> IMP. IMP + H2O <=> 1-(5'-Phosphoribosyl)-5-formamido-4-imidazolecarboxamide (R01127, EC 3.5.4.10). Catalysed by phosphoribosylaminoimidazolecarboxamide formyltransferase / IMP cyclohydrolase: GXP70_04600; IMP cyclohydrolase: GXP70_04605.

[Reaction sequence 5]
1) beta-D-Glucose 6-phosphate <=> D-Glucono-1,5-lactone 6-phosphate. beta-D-Glucose 6-phosphate + NADP+ <=> D-Glucono-1,5-lactone 6-phosphate + NADPH + H+ (R02736, EC 1.1.1.363, 1.1.1.49). Catalysed by glucose-6-phosphate 1-dehydrogenase: GXP70_21070, GXP70_24780. Alternatively: beta-D-Glucose 6-phosphate + NAD+ <=> D-Glucono-1,5-lactone 6-phosphate + NADH + H+ (R10907, EC 1.1.1.363). Catalysed by glucose-6-phosphate 1-dehydrogenase: GXP70_21070, GXP70_24780.
2) D-Glucono-1,5-lactone 6-phosphate <=> 6-Phospho-D-gluconate. D-Glucono-1,5-lactone 6-phosphate + H2O <=> 6-Phospho-D-gluconate (R02035, EC 3.1.1.31). Catalysed by 6-phosphogluconolactonase: GXP70_01010, GXP70_20980.
3) 6-Phospho-D-gluconate <=> D-Ribulose 5-phosphate. 6-Phospho-D-gluconate + NADP+ <=> D-Ribulose 5-phosphate + CO2 + NADPH + H+ (R01528, EC 1.1.1.44). Catalysed by 6-phosphogluconate dehydrogenase: gndA (GXP70_19130), gndA (GXP70_21055). Alternatively: 6-Phospho-D-gluconate + NAD+ <=> D-Ribulose 5-phosphate + CO2 + NADH + H+ (R10221, EC 1.1.1.343). Catalysed by 6-phosphogluconate dehydrogenase: gndA.
4) D-Ribulose 5-phosphate <=> D-Xylulose 5-phosphate (R01529, EC 5.1.3.1). Catalysed by ribulose-phosphate 3-epimerase: rpe (GXP70_06925), GXP70_18785.
5) From the product of step 3: D-Ribulose 5-phosphate <=> D-Ribose 5-phosphate. D-Ribose 5-phosphate <=> D-Ribulose 5-phosphate (R01056, EC 5.3.1.6). Catalysed by ribose 5-phosphate isomerase A: rpiA (GXP70_09755); ribose 5-phosphate isomerase B: rpiB (GXP70_28525).
6) D-Ribose 5-phosphate + D-Xylulose 5-phosphate <=> Sedoheptulose 7-phosphate + D-Glyceraldehyde 3-phosphate. Sedoheptulose 7-phosphate + D-Glyceraldehyde 3-phosphate <=> D-Ribose 5-phosphate + D-Xylulose 5-phosphate (R01641, EC 2.2.1.1). Catalysed by transketolase: tkt (GXP70_21065), tkt (GXP70_24190).
7) Sedoheptulose 7-phosphate + D-Glyceraldehyde 3-phosphate <=> D-Erythrose 4-phosphate + D-Fructose 6-phosphate (R08575, EC 2.2.1.2). Catalysed by transaldolase: fsa (GXP70_21060).
8) D-Erythrose 4-phosphate + D-Xylulose 5-phosphate <=> D-Fructose 6-phosphate + D-Glyceraldehyde 3-phosphate. D-Fructose 6-phosphate + D-Glyceraldehyde 3-phosphate <=> D-Erythrose 4-phosphate + D-Xylulose 5-phosphate (R01067, EC 2.2.1.1). Catalysed by transketolase: tkt.
9) D-Fructose 6-phosphate <=> alpha-D-Glucose 6-phosphate. alpha-D-Glucose 6-phosphate <=> D-Fructose 6-phosphate (R13199, EC 5.3.1.9). Catalysed by glucose-6-phosphate isomerase: GXP70_24175.
10) alpha-D-Glucose 6-phosphate <=> beta-D-Glucose 6-phosphate (R02739, EC 5.3.1.9). Catalysed by glucose-6-phosphate isomerase: GXP70_24175.

[Reaction sequence 6]
1) Pyruvate <=> (S)-2-Acetolactate. (S)-2-Acetolactate + CO2 <=> 2 Pyruvate (R00226, EC 2.2.1.6). Catalysed by acetolactate synthase I/II/III large subunit: GXP70_00025, ilvB (GXP70_05280), ilvB (GXP70_23890); acetolactate synthase I/III small subunit: ilvN (GXP70_23885).
2) (S)-2-Acetolactate <=> 3-Hydroxy-3-methyl-2-oxobutanoic acid (R05071, EC 1.1.1.86). Catalysed by ketol-acid reductoisomerase: ilvC (GXP70_23880).
3) 3-Hydroxy-3-methyl-2-oxobutanoic acid => (R)-2,3-Dihydroxy-3-methylbutanoate. (R)-2,3-Dihydroxy-3-methylbutanoate + NADP+ <=> 3-Hydroxy-3-methyl-2-oxobutanoic acid + NADPH + H+ (R04440, EC 1.1.1.86). Catalysed by ketol-acid reductoisomerase: ilvC.
* Alternative to steps 2-3: (S)-2-Acetolactate => (R)-2,3-Dihydroxy-3-methylbutanoate. (R)-2,3-Dihydroxy-3-methylbutanoate + NADP+ <=> (S)-2-Acetolactate + NADPH + H+ (R04439, EC 1.1.1.86). Catalysed by ketol-acid reductoisomerase: ilvC.
4) (R)-2,3-Dihydroxy-3-methylbutanoate <=> 3-Methyl-2-oxobutanoic acid. (R)-2,3-Dihydroxy-3-methylbutanoate <=> 3-Methyl-2-oxobutanoic acid + H2O (R04441, EC 4.2.1.9). Catalysed by dihydroxy-acid dehydratase: ilvD (GXP70_09630).
5) 3-Methyl-2-oxobutanoic acid <=> L-Valine. L-Valine + 2-Oxoglutarate <=> 3-Methyl-2-oxobutanoic acid + L-Glutamate (R01214, EC 2.6.1.42). Catalysed by branched-chain amino acid aminotransferase: GXP70_13560.
6) New starting compound: 2-Oxobutanoate <=> (S)-2-Aceto-2-hydroxybutanoate. Pyruvate + 2-Oxobutanoate <=> (S)-2-Aceto-2-hydroxybutanoate + CO2 (R08648, EC 2.2.1.6). Catalysed by acetolactate synthase I/II/III large subunit: GXP70_00025, ilvB; acetolactate synthase I/III small subunit: ilvN.
7) (S)-2-Aceto-2-hydroxybutanoate <=> (R)-3-Hydroxy-3-methyl-2-oxopentanoate (R05069, EC 1.1.1.86). Catalysed by ketol-acid reductoisomerase: ilvC.
8) (R)-3-Hydroxy-3-methyl-2-oxopentanoate => (R)-2,3-Dihydroxy-3-methylpentanoate. (R)-2,3-Dihydroxy-3-methylpentanoate + NADP+ <=> (R)-3-Hydroxy-3-methyl-2-oxopentanoate + NADPH + H+ (R05068, EC 1.1.1.86). Catalysed by ketol-acid reductoisomerase: ilvC.
9) (R)-2,3-Dihydroxy-3-methylpentanoate <=> (S)-3-Methyl-2-oxopentanoic acid. (R)-2,3-Dihydroxy-3-methylpentanoate <=> (S)-3-Methyl-2-oxopentanoic acid + H2O (R05070, EC 4.2.1.9). Catalysed by dihydroxy-acid dehydratase: ilvD.
10) (S)-3-Methyl-2-oxopentanoic acid <=> L-Isoleucine. L-Isoleucine + 2-Oxoglutarate <=> (S)-3-Methyl-2-oxopentanoic acid + L-Glutamate (R02199, EC 2.6.1.42). Catalysed by branched-chain amino acid aminotransferase: GXP70_13560.

[Reaction sequence 7]
1) L-Methionine <=> S-Adenosyl-L-methionine. Orthophosphate + Diphosphate + S-Adenosyl-L-methionine <=> ATP + L-Methionine + H2O (R00177, EC 2.5.1.6). Catalysed by S-adenosylmethionine synthetase: GXP70_28250.
2) S-Adenosyl-L-methionine <=> S-Adenosylmethioninamine. S-Adenosyl-L-methionine + H+ <=> S-Adenosylmethioninamine + CO2 (R00178, EC 4.1.1.50). Catalysed by S-adenosylmethionine decarboxylase: speD (GXP70_18460), GXP70_20315.
3) S-Adenosylmethioninamine <=> 5'-Methylthioadenosine. S-Adenosylmethioninamine + Putrescine <=> 5'-Methylthioadenosine + Spermidine (R01920, EC 2.5.1.16). Catalysed by spermidine synthase: speE (GXP70_01970), GXP70_14340.
4) 5'-Methylthioadenosine <=> 5-Methylthio-D-ribose. 5'-Methylthioadenosine + H2O <=> Adenine + 5-Methylthio-D-ribose (R01401, EC 3.2.2.9). Catalysed by adenosylhomocysteine nucleosidase: GXP70_19065.
5) 5-Methylthio-D-ribose <=> S-Methyl-5-thio-D-ribose 1-phosphate. ATP + 5-Methylthio-D-ribose <=> ADP + S-Methyl-5-thio-D-ribose 1-phosphate (R04143, EC 2.7.1.100). Catalysed by 5-methylthioribose kinase: GXP70_09165.
* Alternative to steps 4-5: 5'-Methylthioadenosine <=> S-Methyl-5-thio-D-ribose 1-phosphate. 5'-Methylthioadenosine + Orthophosphate <=> Adenine + S-Methyl-5-thio-D-ribose 1-phosphate (R01402, EC 2.4.2.28). Catalysed by purine-nucleoside/S-methyl-5'-thioadenosine phosphorylase / adenosine deaminase: pgeF (GXP70_10700).
6) S-Methyl-5-thio-D-ribose 1-phosphate <=> S-Methyl-5-thio-D-ribulose 1-phosphate (R04420, EC 5.3.1.23). Catalysed by methylthioribose-1-phosphate isomerase: mtnA (GXP70_09160).
7) S-Methyl-5-thio-D-ribulose 1-phosphate <=> 2,3-Diketo-5-methylthiopentyl-1-phosphate. S-Methyl-5-thio-D-ribulose 1-phosphate <=> 2,3-Diketo-5-methylthiopentyl-1-phosphate + H2O (R07392, EC 4.2.1.109). Catalysed by methylthioribulose-1-phosphate dehydratase: mtnB (GXP70_18730).
8) 2,3-Diketo-5-methylthiopentyl-1-phosphate <=> 2-Hydroxy-3-keto-5-methylthiopentenyl-1-phosphate (R07393, EC 5.3.2.5). Catalysed by 2,3-diketo-5-methylthiopentyl-1-phosphate enolase: GXP70_18720.
9) 2-Hydroxy-3-keto-5-methylthiopentenyl-1-phosphate <=> 1,2-Dihydroxy-5-(methylthio)pent-1-en-3-one. 2-Hydroxy-3-keto-5-methylthiopentenyl-1-phosphate + H2O <=> 1,2-Dihydroxy-5-(methylthio)pent-1-en-3-one + Orthophosphate (R07394, EC 3.1.3.87). Catalysed by 2-hydroxy-3-keto-5-methylthiopentenyl-1-phosphate phosphatase: GXP70_18725.

The pathway described above: Metabolic pathways - Paenibacillus lycopersici
KEGG pathway plyc01100
Class: Pathway map
